Tyrosine metabolism in Homo sapiens
Subsystem of ecModel_batch (SysBioChalmers/EnzymeConstrained_humanModels), a genome-scale metabolic model of Homo sapiens. It holds 51 reactions and 15 genes.

- phenylalanine [cytosol] + 0.00011201 prot_P20711 [extracellular] => CO2 [cytosol] + phenethylamine [cytosol]. (No1), encoded by DDC.
- H2O + O2 + phenethylamine => pmet_HMR_4682 in the cytosol. (arm), encoded by MAOB or AOC3 or MAOA.
- 0.00018756 prot_P27338 [extracellular] + pmet_HMR_4682 [cytosol] => H2O2 [cytosol] + NH3 [cytosol] + phenylacetaldehyde [cytosol]. (No1), encoded by MAOB.
- H2O + NAD+ + phenylacetaldehyde => pmet_HMR_4683 in the cytosol. (arm), encoded by ALDH3B1 or ALDH3A1.
- 6.132e-06 prot_P43353 [extracellular] + pmet_HMR_4683 [cytosol] => H+ [cytosol] + NADH [cytosol] + phenylacetate [cytosol]. (No1), encoded by ALDH3B1.
- H+ + NADPH + phenylacetate => pmet_HMR_4686 in the cytosol. (arm), encoded by ALDH3B1 or ALDH3A1.
- 5.2411e-06 prot_P43353 [extracellular] + pmet_HMR_4686 [cytosol] => H2O [cytosol] + NADP+ [cytosol] + phenylacetaldehyde [cytosol]. (No1), encoded by ALDH3B1.
- H2O + NADP+ + phenylacetaldehyde => pmet_HMR_4686_REV in the cytosol. (reversible) (arm), encoded by ALDH3B1 or ALDH3A1.
- 7.1592e-06 prot_P43353 [extracellular] + pmet_HMR_4686_REV [cytosol] => H+ [cytosol] + NADPH [cytosol] + phenylacetate [cytosol]. (reversible) (No1), encoded by ALDH3B1.
- 7.1592e-06 prot_P30838 [extracellular] + pmet_HMR_4686_REV [cytosol] => H+ [cytosol] + NADPH [cytosol] + phenylacetate [cytosol]. (reversible) (No2), encoded by ALDH3A1.
- 5.2411e-06 prot_P30838 [extracellular] + pmet_HMR_4686 [cytosol] => H2O [cytosol] + NADP+ [cytosol] + phenylacetaldehyde [cytosol]. (No2), encoded by ALDH3A1.
- 6.132e-06 prot_P30838 [extracellular] + pmet_HMR_4683 [cytosol] => H+ [cytosol] + NADH [cytosol] + phenylacetate [cytosol]. (No2), encoded by ALDH3A1.
- 0.00024802 prot_Q16853 [extracellular] + pmet_HMR_4682 [cytosol] => H2O2 [cytosol] + NH3 [cytosol] + phenylacetaldehyde [cytosol]. (No2), encoded by AOC3.
- 0.00018756 prot_P21397 [extracellular] + pmet_HMR_4682 [cytosol] => H2O2 [cytosol] + NH3 [cytosol] + phenylacetaldehyde [cytosol]. (No3), encoded by MAOA.
- dopamine + PAPS => pmet_HMR_7689 in the cytosol. (arm), encoded by SULT1A1 or SULT1A2 or SULT1A4 or SULT1A3.
- pmet_HMR_7689 [cytosol] + 0.0015432 prot_P50225 [extracellular] => dopamine-3-O-sulfate [cytosol] + PAP [cytosol]. (No1), encoded by SULT1A1.
- pmet_HMR_7689 [cytosol] + 0.0015432 prot_P50226 [extracellular] => dopamine-3-O-sulfate [cytosol] + PAP [cytosol]. (No2), encoded by SULT1A2.
- pmet_HMR_7689 [cytosol] + 0.0015432 prot_P0DMN0 [extracellular] => dopamine-3-O-sulfate [cytosol] + PAP [cytosol]. (No3), encoded by SULT1A4.
- pmet_HMR_7689 [cytosol] + 0.0015432 prot_P0DMM9 [extracellular] => dopamine-3-O-sulfate [cytosol] + PAP [cytosol]. (No4), encoded by SULT1A3.
- H2O [cytosol] + methylamine [cytosol] + O2 [cytosol] + 4.9603e-05 prot_Q16853 [extracellular] => formaldehyde [cytosol] + H2O2 [cytosol] + NH3 [cytosol]. (No1), encoded by AOC3.
- formaldehyde [cytosol] + GSH [cytosol] + 0.0021872 prot_P35914 [extracellular] => hydroxymethylglutathione [cytosol]. (No1), encoded by HMGCL.
- hydroxymethylglutathione [cytosol] + 0.0021872 prot_P35914 [extracellular] => formaldehyde [cytosol] + GSH [cytosol]. (reversible) (No1), encoded by HMGCL.
- formaldehyde + GSH + NAD+ => pmet_HMR_8530 in the cytosol. (arm), encoded by ADHFE1 or ADH6 or ADH5 or ADH4.
- 0.0064977 prot_Q8IWW8 [extracellular] + pmet_HMR_8530 [cytosol] => formylglutathione [cytosol] + H+ [cytosol] + NADH [cytosol]. (No1), encoded by ADHFE1.
- formylglutathione + H+ + NADH => pmet_HMR_8530_REV in the cytosol. (reversible) (arm), encoded by ADHFE1 or ADH6 or ADH5 or ADH4.
- 0.0064977 prot_Q8IWW8 [extracellular] + pmet_HMR_8530_REV [cytosol] => formaldehyde [cytosol] + GSH [cytosol] + NAD+ [cytosol]. (reversible) (No1), encoded by ADHFE1.
- 3.1281e-05 prot_P28332 [extracellular] + pmet_HMR_8530_REV [cytosol] => formaldehyde [cytosol] + GSH [cytosol] + NAD+ [cytosol]. (reversible) (No2), encoded by ADH6.
- 5.4466e-07 prot_P11766 [extracellular] + pmet_HMR_8530_REV [cytosol] => formaldehyde [cytosol] + GSH [cytosol] + NAD+ [cytosol]. (reversible) (No3), encoded by ADH5.
- 3.1281e-05 prot_P08319 [extracellular] + pmet_HMR_8530_REV [cytosol] => formaldehyde [cytosol] + GSH [cytosol] + NAD+ [cytosol]. (reversible) (No4), encoded by ADH4.
- 0.00038742 prot_P28332 [extracellular] + pmet_HMR_8530 [cytosol] => formylglutathione [cytosol] + H+ [cytosol] + NADH [cytosol]. (No2), encoded by ADH6.
- 1.5288e-07 prot_P11766 [extracellular] + pmet_HMR_8530 [cytosol] => formylglutathione [cytosol] + H+ [cytosol] + NADH [cytosol]. (No3), encoded by ADH5.
- 0.00038742 prot_P08319 [extracellular] + pmet_HMR_8530 [cytosol] => formylglutathione [cytosol] + H+ [cytosol] + NADH [cytosol]. (No4), encoded by ADH4.
- PAPS + triiodothyronine => pmet_HMR_8534 in the cytosol. (arm), encoded by SULT1A1 or SULT1A2 or SULT1A4 or SULT1A3.
- 0.0022401 prot_P50225 [extracellular] + pmet_HMR_8534 [cytosol] => 3,5,3-triiodothyronine-4-sulfate [cytosol] + PAP [cytosol]. (No1), encoded by SULT1A1.
- 0.0022401 prot_P50226 [extracellular] + pmet_HMR_8534 [cytosol] => 3,5,3-triiodothyronine-4-sulfate [cytosol] + PAP [cytosol]. (No2), encoded by SULT1A2.
- 0.0022401 prot_P0DMN0 [extracellular] + pmet_HMR_8534 [cytosol] => 3,5,3-triiodothyronine-4-sulfate [cytosol] + PAP [cytosol]. (No3), encoded by SULT1A4.
- 0.0022401 prot_P0DMM9 [extracellular] + pmet_HMR_8534 [cytosol] => 3,5,3-triiodothyronine-4-sulfate [cytosol] + PAP [cytosol]. (No4), encoded by SULT1A3.
- PAPS + tyramine => pmet_HMR_8535 in the cytosol. (arm), encoded by SULT1A1 or SULT1A2 or SULT1A4 or SULT1A3.
- 0.0022401 prot_P50225 [extracellular] + pmet_HMR_8535 [cytosol] => PAP [cytosol] + tyramine-O-sulfate [cytosol]. (No1), encoded by SULT1A1.
- 0.0022401 prot_P50226 [extracellular] + pmet_HMR_8535 [cytosol] => PAP [cytosol] + tyramine-O-sulfate [cytosol]. (No2), encoded by SULT1A2.
- 0.0022401 prot_P0DMN0 [extracellular] + pmet_HMR_8535 [cytosol] => PAP [cytosol] + tyramine-O-sulfate [cytosol]. (No3), encoded by SULT1A4.
- 0.0022401 prot_P0DMM9 [extracellular] + pmet_HMR_8535 [cytosol] => PAP [cytosol] + tyramine-O-sulfate [cytosol]. (No4), encoded by SULT1A3.
- H2O + NAD+ + phenylacetaldehyde => pmet_HMR_4685 in the mitochondria. (arm), encoded by ALDH3B1 or ALDH3A1.
- 6.132e-06 prot_P43353 [extracellular] + pmet_HMR_4685 [mitochondria] => H+ [mitochondria] + NADH [mitochondria] + phenylacetate [mitochondria]. (No1), encoded by ALDH3B1.
- H+ + NADPH + phenylacetate => pmet_HMR_4687 in the mitochondria. (arm), encoded by ALDH3B1 or ALDH3A1.
- 5.2411e-06 prot_P43353 [extracellular] + pmet_HMR_4687 [mitochondria] => H2O [mitochondria] + NADP+ [mitochondria] + phenylacetaldehyde [mitochondria]. (No1), encoded by ALDH3B1.
- H2O + NADP+ + phenylacetaldehyde => pmet_HMR_4687_REV in the mitochondria. (reversible) (arm), encoded by ALDH3B1 or ALDH3A1.
- 7.1592e-06 prot_P43353 [extracellular] + pmet_HMR_4687_REV [mitochondria] => H+ [mitochondria] + NADPH [mitochondria] + phenylacetate [mitochondria]. (reversible) (No1), encoded by ALDH3B1.
- 7.1592e-06 prot_P30838 [extracellular] + pmet_HMR_4687_REV [mitochondria] => H+ [mitochondria] + NADPH [mitochondria] + phenylacetate [mitochondria]. (reversible) (No2), encoded by ALDH3A1.
- 5.2411e-06 prot_P30838 [extracellular] + pmet_HMR_4687 [mitochondria] => H2O [mitochondria] + NADP+ [mitochondria] + phenylacetaldehyde [mitochondria]. (No2), encoded by ALDH3A1.
- 6.132e-06 prot_P30838 [extracellular] + pmet_HMR_4685 [mitochondria] => H+ [mitochondria] + NADH [mitochondria] + phenylacetate [mitochondria]. (No2), encoded by ALDH3A1.

Genes: HMGCL, DDC, MAOB, AOC3, MAOA, ALDH3B1, ALDH3A1, SULT1A1, SULT1A2, SULT1A4, SULT1A3, ADHFE1, ADH6, ADH5, ADH4